One subsystem of unknown_taxon_SEED_model (freiburgermsu/CommScores), a genome-scale metabolic model of an organism or community that the file does not name: 3 reactions and 6 genes.
The model file names no subsystems; reactions are grouped by the subsystem or pathway that their identifiers have in BiGG, VMH, KEGG or MetaCyc, so a group may be only a fragment of its pathway.

1. RXN0-5461, EC 2.7.1.189
   ATP + 4-5-dihydroxy-2-3-pentanedione => ADP + H+ + (2S)-2-hydroxy-3,4-dioxopentyl phosphate  (cytosol)
   Genes: CF_S4_assembly.RAST.CDS.3101 or CF_S4_assembly.RAST.CDS.3101_mRNA

2. rxn48389_c0, EC 5.3.1.32
   (2S)-2-hydroxy-3,4-dioxopentyl phosphate => 3-hydroxy-1-phosphooxypentane-2,4-dione  (cytosol)
   Genes: CF_S4_assembly.RAST.CDS.3103 or CF_S4_assembly.RAST.CDS.3103_mRNA

3. rxn46396_c0, EC 2.3.1.245
   CoA + 3-hydroxy-1-phosphooxypentane-2,4-dione => Acetyl-CoA + Glycerone-phosphate  (cytosol)
   Genes: CF_S4_assembly.RAST.CDS.3102 or CF_S4_assembly.RAST.CDS.3102_mRNA

Genes: CF_S4_assembly.RAST.CDS.3101, CF_S4_assembly.RAST.CDS.3101_mRNA, CF_S4_assembly.RAST.CDS.3102, CF_S4_assembly.RAST.CDS.3102_mRNA, CF_S4_assembly.RAST.CDS.3103, CF_S4_assembly.RAST.CDS.3103_mRNA

Subsystem: autoinducer AI-2 degradation